Citrate cycle (TCA cycle) in Gardnerella vaginalis
Subsystem of 2702.153 (emmamglass/bacterialvaginosis_interactions), a genome-scale metabolic model of Gardnerella vaginalis. It holds 3 reactions and 4 genes.
The model file names no subsystems; reactions are grouped by the subsystem or pathway that their identifiers have in BiGG, VMH, KEGG or MetaCyc, so a group may be only a fragment of its pathway.
Identifiers like gva:HMPREF0424_0867 are KEGG genes, often of other species, which seem to stand in for this genome's matching genes.

reaction | equation | compartment | EC | gene rule | PMID
Complex_II | Succinate + Q <-> Fumarate + QH2 | cytosol | 1.3.5.1 | gva:HMPREF0424_0867 or gva:HMPREF0424_0636 | -
Fumarate Hydratase | L-Malate <-> H2O + Fumarate | cytosol | 4.2.1.2 | ccv:CCV52592_0433 | -
Malate Dehydrogenase (Nad) | L-Malate + NAD <-> NADH + Oxaloacetate + H+ | cytosol | 1.1.1.299, 1.1.1.37 | gva:HMPREF0424_0584 | -

Genes: gva:HMPREF0424_0867, gva:HMPREF0424_0636, gva:HMPREF0424_0584, ccv:CCV52592_0433